Drug metabolism - other enzymes in an organism or community that the file does not name
Subsystem of iCZ946 (ecunha1996/model_analysis), a genome-scale metabolic model of an organism or community that the file does not name. It holds 10 reactions and 10 genes.

1. 6-mercaptopurine phosphoribosyltransferase, EC 2.4.2.8
   6-Mercaptopurine + 5-Phospho-alpha-D-ribose 1-diphosphate => 6-Thioinosine-5'-monophosphate + Diphosphate  (cytoplasm)
   Genes: augustus_masked_Scaffold_311-abinit-gene-0.9

2. 6-thioinosine 5'-monophosphate:NAD oxidoreductase, EC 1.1.1.205
   6-Thioinosine-5'-monophosphate + H2O + NAD+ => 6-Thioxanthine 5'-monophosphate + H+ + NADH  (cytoplasm)
   Genes: genemark_Scaffold_1744-abinit-gene-0.8

3. 6-thioxanthine 5'-monophosphate:L-glutamine amido-ligase, EC 6.3.5.2
   6-Thioxanthine 5'-monophosphate + ATP + L-Glutamine + H2O => 6-Thioguanosine monophosphate + AMP + L-Glutamate + 2 H+ + Diphosphate  (cytoplasm)
   Genes: maker_Scaffold_472-augustus-gene-0.38

4. thioguanine phosphoribosyltransferase, EC 2.4.2.8
   5-Phospho-alpha-D-ribose 1-diphosphate + Thioguanine => 6-Thioguanosine monophosphate + Diphosphate  (cytoplasm)
   Genes: augustus_masked_Scaffold_311-abinit-gene-0.9

5. 5,6-dihydro-5-fluorouracil amidohydrolase, EC 3.5.2.2
   5,6-Dihydro-5-fluorouracil + H+ + H2O => alpha-Fluoro-beta-ureidopropionic acid  (cytoplasm)
   Genes: maker_Scaffold_1280-augustus-gene-0.123

6. alpha-fluoro-beta-ureidopropionic acid amidohydrolase, EC 3.5.1.6
   alpha-Fluoro-beta-ureidopropionic acid + H+ + H2O => alpha-Fluoro-beta-alanine + CO2 + Ammonium  (cytoplasm)
   Genes: (maker_Scaffold_1288-snap-gene-0.24) or (maker_Scaffold_2694-augustus-gene-0.11)

7. 5-fluorouracil:NADP oxidoreductase, EC 1.3.1.2
   5-Fluorouracil + NADPH => 5,6-Dihydro-5-fluorouracil + NADP+  (cytoplasm)
   Genes: maker_Scaffold_1105-augustus-gene-0.51

8. 5-fluorouracil phosphoribosyltransferase, EC 2.4.2.10
   5-Fluorouracil + 5-Phospho-alpha-D-ribose 1-diphosphate => 5-Fluorouridine monophosphate + H+ + Diphosphate  (cytoplasm)
   Genes: genemark_Scaffold_756-abinit-gene-0.11

9. cytochrome P-450 reductase, cytosol, EC 1.6.2.4
   Oxidized flavoprotein (cytochrome P-450) + H+ + NADPH <=> Reduced flavoprotein (cytochrome P-450) + NADP+  (cytoplasm)
   Genes: genemark_Scaffold_763-abinit-gene-0.11

10. tegafur monooxygenase, EC 1.14.14.1
   Reduced flavoprotein (cytochrome P-450) + H+ + O2 + Tegafur => 5-Fluorouracil + Oxidized flavoprotein (cytochrome P-450) + H2O + Succinic aldehyde  (cytoplasm)
   Genes: genemark_Scaffold_2976-abinit-gene-0.2